terpenoid backbone biosynthesis, MEP/DOXP pathway in an organism or community that the file does not name
Subsystem of Model Exported from COBRA Toolbox (emilpaulitz/PCM), a genome-scale metabolic model of an organism or community that the file does not name. It holds 8 reactions and 4 genes.

1. dimethylallyltranstransferase_d0, EC 2.5.1.1
   [PR0101] Isopentenyl_diphosphate + Dimethylallyl_diphosphate + 0.447846 prot_standard -> Diphosphate, Pyrophosphate + Geranyl_diphosphate  (chloroplast)
   Rhea 22408, 22409; KEGG R01658; MetaNetX MNXR97512

2. 2-C-methyl-D-erythritol_4-phosphate_cytidylyltransferase (reversible), EC 2.7.7.60
   Diphosphate, Pyrophosphate + 4-Cytidine_5-diphospho-2-C-methyl-D-erythritol + 0.310545 prot_G00547 -> H+, proton + 2-C-Methyl-D-erythritol_4-phosphate + Cytidine triphosphate  (chloroplast)
   Genes: ATYo_0_2G11310
   Rhea 13429, 13430; KEGG R05633; MetaNetX MNXR153215

3. 1-deoxy-D-xylulose-5-phosphate_isomeroreductase (reversible), EC 1.1.1.267
   NADPH + H+, proton + 1-Deoxy-D-xylulose_5-phosphate + 2.7279 prot_G01222 -> NADP+ + 2-C-Methyl-D-erythritol_4-phosphate  (chloroplast)
   Genes: ATYo_0_5G61350
   Rhea 13717, 13718; KEGG R05688; MetaNetX MNXR153413

4. 1-deoxy-D-xylulose-5-phosphate_isomeroreductase, EC 1.1.1.267
   NADP+ + 2-C-Methyl-D-erythritol_4-phosphate + 2.7279 prot_G01222 -> NADPH + H+, proton + 1-Deoxy-D-xylulose_5-phosphate  (chloroplast)
   Genes: ATYo_0_5G61350
   Rhea 13717, 13718; KEGG R05688; MetaNetX MNXR153413

5. 1-deoxy-D-xylulose-5-phosphate_synthase, EC 2.2.1.7
   Pyruvate + H+, proton + Glyceraldehyde 3-phosphate + 33.4733 prot_G01192 -> 1-Deoxy-D-xylulose_5-phosphate + CO2, carbon dioxide  (chloroplast)
   Genes: ATYo_0_4G22990
   Rhea 12605, 12606; KEGG R05636; MetaNetX MNXR153417

6. (E)-4-hydroxy-3-methylbut-2-enyl-diphosphate synthase, EC 1.17.7.1
   H+, proton + 2 Reduced ferredoxin + 2-C-Methyl-D-erythritol 2 4-cyclodiphosphate + 0.447846 prot_standard -> H2O, water + 2 Oxidized ferredoxin + [PR0101] 1-Hydroxy-2-methyl-2-butenyl_4-diphosphate  (chloroplast)
   KEGG R08689; MetaNetX MNXR196167

7. 2-C-methyl-D-erythritol 4-phosphate cytidylyltransferase, EC 2.7.7.60
   H+, proton + 2-C-Methyl-D-erythritol_4-phosphate + Cytidine triphosphate + 0.310545 prot_G00547 -> Diphosphate, Pyrophosphate + 4-Cytidine_5-diphospho-2-C-methyl-D-erythritol  (chloroplast)
   Genes: ATYo_0_2G11310
   Rhea 13429, 13430; KEGG R05633; MetaNetX MNXR153215

8. CDP-ME_kinase, EC 2.7.1.148
   Adenosine 5-triphosphate + 4-Cytidine_5-diphospho-2-C-methyl-D-erythritol + 0.487235 prot_G00604 -> Adenosine 5-diphosphate + H+, proton + 2-Phospho-4-cytidine_5-diphospho-2-C-methyl-D-erythritol  (chloroplast)
   Genes: ATYo_0_2G25980
   Rhea 18437, 18438; KEGG R05634; MetaNetX MNXR153163

Genes: ATYo_0_2G25980, ATYo_0_5G61350, ATYo_0_4G22990, ATYo_0_2G11310